# De Novo Triacylglycerol Biosynthesis TG(24:0/22:6(4Z,7Z,10Z,13Z,16Z,19Z)/18:3(9Z,12Z,15Z)) (SMP0154158)

Organism: Bos taurus
Category: Metabolite Pathway / Metabolic
Propagated by homology from SMP0020633

## Summary
A triglyceride (TG, triacylglycerol, TAG, or triacylglyceride) is an ester derived from glycerol and three fatty acids. Triglycerides are the main constituents of body fat in humans and other animals, as well as vegetable fat. They are also present in the blood to enable the bidirectional transference of adipose fat and blood glucose from the liver, and are a major component of human skin oils. (Wikipedia) De novo biosynthesis of triglycerides is also known as the phosphatidic acid pathway, and it is mainly associated with the liver and adipose tissue. All membrane-localized enzymes are coloured dark green in the image. First, dihydroxyacetone phosphate (or glycerone phosphate) from glycolysis is used by the cytosolic enzyme glycerol-3-phosphate dehydrogenase [NAD(+)] to synthesize sn-glycerol 3-phosphate. Second, the mitochondrial outer membrane enzyme glycerol-3-phosphate acyltransferase esterifies an acyl-group to the sn-1 position of sn-glycerol 3-phosphate to form 1-acyl-sn-glycerol 3-phosphate (lysophosphatidic acid or LPA). The next three steps are localized to the endoplasmic reticulum membrane. The enzyme 1-acyl-sn-glycerol-3-phosphate acyltransferase converts LPA into phosphatidic acid (1,2-diacyl-sn-glycerol 3-phosphate) by esterifying an acyl-group to the sn-2 position of the glycerol backbone. Next, magnesium-dependent phosphatidate phosphatase catalyzes the conversion of phosphatidic acid into diacylglycerol. Last, the enzyme diacylglycerol O-acyltransferase synthesizes triacylglycerol from diacylglycerol and a fatty acyl-CoA.

## Reactions among these elements
1. Dihydroxyacetone phosphate + NADH => Glycerol 3-phosphate + NAD; catalysed by Glycerol-3-phosphate dehydrogenase [NAD(+)], cytoplasmic (GPD1)
2. Tetracosanoyl-CoA   + Glycerol 3-phosphate => Coenzyme A + LysoPA(24:0/0:0); catalysed by Glycerol-3-phosphate acyltransferase (GNPAT)
3. LysoPA(24:0/0:0) + Docosahexaenoyl-CoA => Coenzyme A + PA(24:0/22:6(4Z,7Z,10Z,13Z,16Z,19Z)); catalysed by 1-Acyl-sn-glycerol-3-phosphate acyltransferase
4. PA(24:0/22:6(4Z,7Z,10Z,13Z,16Z,19Z)) + Water => DG(24:0/22:6(4Z,7Z,10Z,13Z,16Z,19Z)/0:0) + Phosphate; catalysed by Phosphatidate phosphatase
5. DG(24:0/22:6(4Z,7Z,10Z,13Z,16Z,19Z)/0:0) + α-Linolenoyl-CoA => TG(24:0/22:6(4Z,7Z,10Z,13Z,16Z,19Z)/18:3(9Z,12Z,15Z)) + Coenzyme A; catalysed by Diacylglycerol O-acyltransferase

## Proteins
Glycerol-3-phosphate dehydrogenase [NAD(+)], cytoplasmic (GPD1, Q5EA88)

## Metabolites
Coenzyme A; DG(24:0/22:6(4Z,7Z,10Z,13Z,16Z,19Z)/0:0); Dihydroxyacetone phosphate; Docosahexaenoyl-CoA; Glycerol 3-phosphate; Hydrogen Ion; LysoPA(24:0/0:0); NAD; NADH; PA(24:0/22:6(4Z,7Z,10Z,13Z,16Z,19Z)); Phosphate; Tetracosanoyl-CoA  ; TG(24:0/22:6(4Z,7Z,10Z,13Z,16Z,19Z)/18:3(9Z,12Z,15Z)); Water; α-Linolenoyl-CoA

## References
PMID 16305752, PMID 16276094, PMID 11860120, PMID 19393038, PMID 11827942, PMID 12077321